# Sphingolipid metabolism - Cutibacterium acnes hdn-1
KEGG pathway pacn00600
Organism: Cutibacterium acnes hdn-1 (Prokaryotes > Bacteria > Actinomycetota > Cutibacterium)
Derived from the reference map by orthology, which does not show that the pathway is active here.
Only part of this genome's gene assignments is listed here.
Class: Metabolism > Lipid metabolism

Reactions
Lactosylceramide => Glucosylceramide. Lactosylceramide + H2O <=> Glucosylceramide + D-Galactose (R03355, EC 3.2.1.23). Catalysed by beta-galactosidase: TIA1EST1_08395.
Gangliotriaosylceramide-II3 sulfate => Lactosylceramide sulfate. Gangliotriaosylceramide-II3 sulfate + H2O <=> Lactosylceramide sulfate + N-Acetyl-D-galactosamine (R12963, EC 3.2.1.52). Catalysed by hexosaminidase: TIA1EST1_00320.
GM4 => Galactosylceramide. Galactosylceramide + N-Acetylneuraminate <=> GM4 + H2O (R04018, EC 3.2.1.18). Catalysed by sialidase-1: TIA1EST1_03440, TIA1EST1_03445, TIA1EST1_07805.
Globoside => alpha-D-Galactosyl-(1->4)-beta-D-galactosyl-(1->4)-beta-D-glucosyl-(1<->1)-ceramide. alpha-D-Galactosyl-(1->4)-beta-D-galactosyl-(1->4)-beta-D-glucosyl-(1<->1)-ceramide + N-Acetyl-D-galactosamine <=> Globoside + H2O (R04184, EC 3.2.1.52). Catalysed by hexosaminidase: TIA1EST1_00320.
N-Acetyl-D-galactosaminyl-(N-acetylneuraminyl)-D-galactosyl-D-glucosylceramide => GM3. N-Acetyl-D-galactosaminyl-(N-acetylneuraminyl)-D-galactosyl-D-glucosylceramide + H2O <=> GM3 + N-Acetyl-D-galactosamine (R04586, EC 3.2.1.52). Catalysed by hexosaminidase: TIA1EST1_00320.
GM3 => Lactosylceramide. Lactosylceramide + N-Acetylneuraminate <=> GM3 + H2O (R03491, EC 3.2.1.18). Catalysed by sialidase-1: TIA1EST1_03440, TIA1EST1_03445, TIA1EST1_07805.
GA2 => Lactosylceramide. GA2 + H2O <=> Lactosylceramide + N-Acetyl-D-galactosamine (R03492, EC 3.2.1.52). Catalysed by hexosaminidase: TIA1EST1_00320.
